One subsystem of Lactobacillus crispatus strain UMNLC8 (Tjmoutinho/Lactobacillus), a genome-scale metabolic model of Lactobacillus crispatus: 11 reactions and 10 genes.
The model file names no subsystems; reactions are grouped by the subsystem or pathway that their identifiers have in BiGG, VMH, KEGG or MetaCyc, so a group may be only a fragment of its pathway.

1. alpha,alpha-Trehalose:orthophosphate beta-D-glucosyltransferase, EC 2.4.1.64
   Phosphate + TRHL ⇌ D-Glucose + beta-D-Glucose 1-phosphate  (cytosol)
   Genes: 47770__SBML_DOTFSBML_DOT__peg_._590

2. Maltose:phosphate 1-beta-D-glucosyltransferase, EC 2.4.1.8
   Phosphate + Maltose ⇌ D-Glucose + beta-D-Glucose 1-phosphate  (cytosol)
   Genes: 47770__SBML_DOTFSBML_DOT__peg_._590

3. alpha,alpha-Trehalose-6-phosphate phosphoglucohydrolase, EC 3.2.1.122, 3.2.1.93
   H2O + Trehalose 6-phosphate ⇌ D-Glucose + D-glucose-6-phosphate  (cytosol)
   Genes: 47770__SBML_DOTFSBML_DOT__peg_._1737

4. Maltodextrin glucosidase (maltotriose), EC 2.4.1.8, 3.2.1.20
   H2O + Amylotriose ⇌ D-Glucose + Maltose  (cytosol)
   Genes: 47770__SBML_DOTFSBML_DOT__peg_._588

5. maltose glucohydrolase, EC 3.2.1.20
   H2O + Maltose → 2 D-Glucose  (cytosol)
   Genes: 47770__SBML_DOTFSBML_DOT__peg_._588 or 47770__SBML_DOTFSBML_DOT__peg_._503

6. beta-D-Glucose 1-phosphate 1,6-phosphomutase, EC 5.4.2.6
   beta-D-Glucose 1-phosphate ⇌ beta-D-Glucose 6-phosphate  (cytosol)
   Genes: 47770__SBML_DOTFSBML_DOT__peg_._591 or 47770__SBML_DOTFSBML_DOT__peg_._591

7. cellobiose glucohydrolase, EC 3.2.1.21
   H2O + CELB → 2 beta-D-Glucose  (cytosol)
   Genes: 47770__SBML_DOTFSBML_DOT__peg_._1072 or 47770__SBML_DOTFSBML_DOT__peg_._1486

8. Maltose-6'-phosphate 6-phosphoglucohydrolase, EC 3.2.1.122
   H2O + maltose-6-phosphate → D-Glucose + D-glucose-6-phosphate  (cytosol)
   Genes: 47770__SBML_DOTFSBML_DOT__peg_._1576

9. cellobiose glucohydrolase, EC 3.2.1.21, 3.2.1.74
   H2O + CELB → 2 D-Glucose  (cytosol)
   Genes: 47770__SBML_DOTFSBML_DOT__peg_._1072 or 47770__SBML_DOTFSBML_DOT__peg_._1486

10. sucrose:phosphate alpha-D-glucosyltransferase, EC 2.4.1.7
   Phosphate + Sucrose ⇌ D-Fructose + Glucose-1-phosphate  (cytosol)
   Genes: 47770__SBML_DOTFSBML_DOT__peg_._1108

11. 3-phospho-D-glyceroyl-phosphate:alpha-D-glucose-1-phosphate 6-phosphotransferase, EC 2.7.1.106
   H+ + Glucose-1-phosphate + 1,3-Bisphospho-D-glycerate ⇌ 3-Phosphoglycerate + alpha-D-glucose-1,6-biphosphate  (cytosol)
   Genes: 47770__SBML_DOTFSBML_DOT__peg_._1457

Subsystem: Starch and sucrose metabolism